(S)-lactate fermentation to propanoate, acetate and hydrogen in Enterobacter hormaechei
Subsystem of Enterobacter-Hormaechei (paromita98/RECONSTRUCTION-OF-GENOME-SCALE-METABOLIC-MODEL), a genome-scale metabolic model of Enterobacter hormaechei. It holds 13 reactions and 15 genes.

- Pyruvate + CoA => Formate + Acetyl-CoA in the cytosol. Acetyl-CoA:formate C-acetyltransferase (EC 2.3.1.54), encoded by NZ_CP035385_1_1550670_1548415 or NZ_CP035385_1_4177105_4174814.
- Phosphate + Acetyl-CoA <=> CoA + Acetylphosphate in the cytosol. acetyl-CoA:phosphate acetyltransferase (EC 2.3.1.8), encoded by NZ_CP035385_1_3298220_3300358.
- ATP + Acetate <=> ADP + Acetylphosphate in the cytosol. ATP:acetate phosphotransferase (EC 2.7.2.15, 2.7.2.1), encoded by NZ_CP035385_1_3296942_3298138 or NZ_CP035385_1_4178329_4177124.
- NAD + L-Malate <=> H+ + NADH + Oxaloacetate in the cytosol. (S)-malate:NAD+ oxidoreductase (EC 1.1.1.37), encoded by NZ_CP035385_1_4297730_4296855.
- L-Malate <=> H2O + Fumarate in the cytosol. (S)-malate hydro-lyase (fumarate-forming) (EC 4.2.1.2), encoded by NZ_CP035385_1_2106997_2108640 or NZ_CP035385_1_2108826_2110217 or NZ_CP035385_1_3006524_3008161 or NZ_CP035385_1_397660_396227.
- Fumarate + Menaquinol 8 => Succinate + Menaquinone 8 in the cytosol. fumarate reductase (EC 1.3.5.1), encoded by (NZ_CP035385_1_1320998_1322761 or NZ_CP035385_1_1322780_1323493 or NZ_CP035385_1_413145_411496) and NZ_CP035385_1_410719_410327.
- Succinate + Ubiquinone-8 => Fumarate + Ubiquinol-8 in the cytosol. fumarate reductase complex (i.e. FRD, involved in anaerobic respiration, repressed in aerobic respiration) (EC 1.3.5.1), encoded by (NZ_CP035385_1_1320998_1322761 or NZ_CP035385_1_1322780_1323493 or NZ_CP035385_1_413145_411496) and NZ_CP035385_1_410719_410327.
- Fumarate + 2-Demethylmenaquinol 8 => Succinate + 2-Demethylmenaquinone 8 in the cytosol. fumarate reductase (EC 1.3.5.1), encoded by (NZ_CP035385_1_1320998_1322761 or NZ_CP035385_1_1322780_1323493 or NZ_CP035385_1_413145_411496) and NZ_CP035385_1_410719_410327.
- Succinate + Ubiquinone-6 => Fumarate + Ubiquinol-6 in the cytosol. Succinic dehydrogenase (EC 1.3.5.1), encoded by (NZ_CP035385_1_1320998_1322761 or NZ_CP035385_1_1322780_1323493 or NZ_CP035385_1_413145_411496) and NZ_CP035385_1_410719_410327.
- Fumarate [cytosol] + mql7 [extracellular space] <=> Succinate [cytosol] + Menaquinone 7 [extracellular space]. succinate dehydrogenase (menaquinol 7:0 proton) (EC 1.3.5.1), encoded by (NZ_CP035385_1_1320998_1322761 or NZ_CP035385_1_1322780_1323493 or NZ_CP035385_1_413145_411496) and NZ_CP035385_1_410719_410327.
- Fumarate [cytosol] + methymenaquinol 7 [extracellular space] => Succinate [cytosol] + methylmenaquinone 7 [extracellular space]. succinate dehydrogenase (methylmenaquinol 7: 0proton) (EC 1.3.5.1), encoded by (NZ_CP035385_1_1320998_1322761 or NZ_CP035385_1_1322780_1323493 or NZ_CP035385_1_413145_411496) and NZ_CP035385_1_410719_410327.
- CoA + 2-Oxobutyrate => Formate + Propionyl-CoA in the cytosol. propanoyl-CoA:formate C-propanoyltransferase (EC 2.3.1.54), encoded by NZ_CP035385_1_1550670_1548415 or NZ_CP035385_1_4177105_4174814.
- H+ + L-methylmalonyl-CoA => CO2 + Propionyl-CoA in the cytosol. methylmalonyl-CoA carboxy-lyase (EC 4.1.1.9), encoded by NZ_CP035385_1_1712839_1714080.

Genes: NZ_CP035385_1_1550670_1548415, NZ_CP035385_1_4177105_4174814, NZ_CP035385_1_3298220_3300358, NZ_CP035385_1_3296942_3298138, NZ_CP035385_1_4178329_4177124, NZ_CP035385_1_4297730_4296855, NZ_CP035385_1_2106997_2108640, NZ_CP035385_1_2108826_2110217, NZ_CP035385_1_3006524_3008161, NZ_CP035385_1_397660_396227, NZ_CP035385_1_1320998_1322761, NZ_CP035385_1_1322780_1323493, NZ_CP035385_1_413145_411496, NZ_CP035385_1_410719_410327, NZ_CP035385_1_1712839_1714080